pentose phosphate pathway (partial) in Phenylobacterium zucineum
Subsystem of Phenylobacterium-zucineum (paromita98/RECONSTRUCTION-OF-GENOME-SCALE-METABOLIC-MODEL), a genome-scale metabolic model of Phenylobacterium zucineum. It holds 11 reactions and 2 genes.

1. D-Ribulose-5-phosphate 3-epimerase, EC 5.1.3.1
   D-Ribulose5-phosphate <-> D-Xylulose5-phosphate  (cytosol)
   Genes: NC_011144_1_3961889_3961245

2. D-Fructose 6-phosphate:D-glyceraldehyde-3-phosphate glycolaldehyde transferase, EC 2.2.1.1
   D-fructose-6-phosphate + Glyceraldehyde3-phosphate <-> D-Xylulose5-phosphate + D-Erythrose4-phosphate  (cytosol)
   Genes: NC_011144_1_3618352_3620262

3. Sedoheptulose-7-phosphate:D-glyceraldehyde-3-phosphate glycolaldehyde transferase, EC 2.2.1.1
   Glyceraldehyde3-phosphate + Sedoheptulose7-phosphate <-> ribose-5-phosphate + D-Xylulose5-phosphate  (cytosol)
   Genes: NC_011144_1_3618352_3620262

4. sedoheptulose-7-phosphate:D-glyceraldehyde-3-phosphate glycolaldehydetransferase, EC 2.2.1.1
   ribose-5-phosphate + Aminofructose 6-phosphate <-> Sedoheptulose7-phosphate + Iminoerythrose 4-phosphate  (cytosol)
   Genes: NC_011144_1_3618352_3620262

5. D-Sedoheptulose-7-phosphate:thiamin diphosphate glycolaldehydetransferase, EC 2.2.1.1
   TPP + Sedoheptulose7-phosphate <-> ribose-5-phosphate + 2-(1,2-Dihydroxyethyl)-TPP  (cytosol)
   Genes: NC_011144_1_3618352_3620262

6. D-xylulose-5-phosphate:thiamin diphosphate glycolaldehydetransferase, EC 2.2.1.1
   TPP + D-Xylulose5-phosphate <-> Glyceraldehyde3-phosphate + 2-(1,2-Dihydroxyethyl)-TPP  (cytosol)
   Genes: NC_011144_1_3618352_3620262

7. Sedoheptulose-7-phosphate:D-glyceraldehyde-3-phosphate glycolaldehyde transferase, EC 2.2.1.1
   Glyceraldehyde3-phosphate + Sedoheptulose7-phosphate <-> D-Xylulose5-phosphate + alpha-D-Ribose 5-phosphate  (cytosol)
   Genes: NC_011144_1_3618352_3620262

8. beta-D-Fructose 6-phosphate:D-glyceraldehyde-3-phosphate glycolaldehyde transferase, EC 2.2.1.1
   Glyceraldehyde3-phosphate + 6-O-phosphonato-beta-D-fructofuranose <-> D-Xylulose5-phosphate + D-Erythrose4-phosphate  (cytosol)
   Genes: NC_011144_1_3618352_3620262

9. sedoheptulose-7-phosphate:D-glyceraldehyde-3-phosphate glycolaldehydetransferase, EC 2.2.1.1
   Aminofructose 6-phosphate + alpha-D-Ribose 5-phosphate <-> Sedoheptulose7-phosphate + Iminoerythrose 4-phosphate  (cytosol)
   Genes: NC_011144_1_3618352_3620262

10. D-Sedoheptulose-7-phosphate:thiamin diphosphate glycolaldehydetransferase, EC 2.2.1.1
   TPP + Sedoheptulose7-phosphate <-> 2-(1,2-Dihydroxyethyl)-TPP + alpha-D-Ribose 5-phosphate  (cytosol)
   Genes: NC_011144_1_3618352_3620262

11. Ribulose Phosphate 3 Epimerase, EC 5.1.3.1
   L-ribulose-5-phosphate <-> L-Xylulose 5-phosphate  (cytosol)
   Genes: NC_011144_1_3961889_3961245